Blautia hydrogenotrophica DSM 10507 (cgj-tang/MAMBO_MCMC_run): Tyrosine, Tryptophan, and Phenylalanine Metabolism
Organism: Blautia hydrogenotrophica DSM 10507
16 reactions and 22 genes.
The model file names no subsystems; reactions are grouped by the subsystem or pathway that their identifiers have in BiGG, VMH, KEGG or MetaCyc, so a group may be only a fragment of its pathway.

- D-Erythrose 4-phosphate + H2O + Phosphoenolpyruvate -> 2-Dehydro-3-deoxy-D-arabino-heptonate 7-phosphate + phosphate in the cytosol. 3-deoxy-D-arabino-heptulosonate 7-phosphate synthetase (EC 4.1.2.15), encoded by 0000000.0.peg.1737 [g206] and 0000000.0.peg.1746 [g207].
- 2-Dehydro-3-deoxy-D-arabino-heptonate 7-phosphate -> 3-Dehydroquinate + phosphate in the cytosol. 3-dehydroquinate synthase (EC 4.2.3.4), encoded by 0000000.0.peg.1748 [g241].
- 3-Dehydroquinate -> 3-Dehydroshikimate + H2O in the cytosol. 3-dehydroquinate dehydratase, irreversible (EC 4.2.1.10), encoded by 0000000.0.peg.2471 [g242].
- 3-Dehydroshikimate + H+ + NADPH <-> NADP+ + Shikimate in the cytosol. shikimate dehydrogenase (EC 1.1.1.25), encoded by 0000000.0.peg.1752 [g688].
- ATP + Shikimate -> ADP + H+ + Shikimate 5-phosphate in the cytosol. shikimate kinase (EC 2.7.1.71), encoded by 476272.5.peg.1752 [g689] or 476272.5.peg.3167 [g690] or 476272.5.peg.677 [g691].
- Phosphoenolpyruvate + Shikimate 5-phosphate <-> 5-O-(1-Carboxyvinyl)-3-phosphoshikimate + phosphate in the cytosol. 3-phosphoshikimate 1-carboxyvinyltransferase (EC 2.5.1.19), encoded by 476272.5.peg.1749 [g649].
- 5-O-(1-Carboxyvinyl)-3-phosphoshikimate -> chorismate + phosphate in the cytosol. chorismate synthase (EC 4.2.3.5), encoded by 476272.5.peg.1750 [g172].
- chorismate + L-glutamine -> anthranilate + L-glutamate(1-) + H+ + pyruvate in the cytosol. anthranilate synthase (EC 4.1.3.27), encoded by 476272.5.peg.2632 [g104] and 476272.5.peg.2633 [g105].
- anthranilate + 5-Phospho-alpha-D-ribose 1-diphosphate -> Diphosphate + N-(5-Phospho-D-ribosyl)anthranilate in the cytosol. anthranilate phosphoribosyltransferase (EC 2.4.2.18), encoded by 476272.5.peg.2634 [g103].
- 2-Oxoglutarate + L-phenylalanine <-> L-glutamate(1-) + keto-phenylpyruvate in the cytosol. phenylalanine transaminase (EC 2.6.1.58), encoded by 0000000.0.peg.1445 [g299] or 0000000.0.peg.2996 [g616] or (0000000.0.peg.2996 [g616] and 0000000.0.peg.3068 [g617]) or (0000000.0.peg.2996 [g616] and 0000000.0.peg.894 [g618]).
- 2-Oxoglutarate + L-tyrosine <-> 3-(4-hydroxyphenyl)pyruvate + L-glutamate(1-) in the cytosol. tyrosine transaminase (EC 2.6.1.5), encoded by 0000000.0.peg.1445 [g299] or 0000000.0.peg.2996 [g616] or (0000000.0.peg.2996 [g616] and 0000000.0.peg.3068 [g617]) or (0000000.0.peg.2996 [g616] and 0000000.0.peg.894 [g618]).
- chorismate -> Prephenate in the cytosol. chorismate mutase (EC 5.4.99.5), encoded by 476272.5.peg.1751 [g171].
- NAD+ + Prephenate -> 3-(4-hydroxyphenyl)pyruvate + CO2 + NADH in the cytosol. prephenate dehydrogenase (EC 1.3.1.12), encoded by 476272.5.peg.1500 [g638].
- H+ + Prephenate -> CO2 + H2O + keto-phenylpyruvate in the cytosol. prephenate dehydratase (EC 4.2.1.51), encoded by 476272.5.peg.1751 [g171].
- 1-(2-Carboxyphenylamino)-1-deoxy-D-ribulose 5-phosphate + H+ -> C-(3-Indolyl)-glycerol 3-phosphate + CO2 + H2O in the cytosol. indole-3-glycerol-phosphate synthase (EC 4.1.1.48), encoded by 476272.5.peg.2635 [g445].
- C-(3-Indolyl)-glycerol 3-phosphate + L-serine -> Glyceraldehyde 3-phosphate + H2O + L-tryptophan in the cytosol. tryptophan synthase (indoleglycerol phosphate) (EC 4.2.1.20), encoded by 476272.5.peg.2637 [g734] and 476272.5.peg.2638 [g735].